A KEGG organism pathway
Organism: Idiomarina sp. OT37-5b (Prokaryotes > Bacteria > other Gammaproteobacteria > Idiomarina)
Genes are placed on KEGG's reference pathway by orthology. The organism may not use every step.
Only part of this genome's gene assignments is listed here.

Reactions:
  D-Glucose 1-phosphate => dTDP-glucose. dTTP + D-Glucose 1-phosphate <=> Diphosphate + dTDP-glucose (R02328, EC 2.7.7.24). Catalysed by glucose-1-phosphate thymidylyltransferase: rfbA (C5610_02490).
  dTDP-glucose => dTDP-4-oxo-6-deoxy-D-glucose. dTDP-glucose <=> dTDP-4-oxo-6-deoxy-D-glucose + H2O (R06513, EC 4.2.1.46). Catalysed by dTDP-glucose 4,6-dehydratase: rfbB (C5610_02485).

The pathway described above: Acarbose and validamycin biosynthesis - Idiomarina sp. OT37-5b
KEGG pathway idt00525
Class: Metabolism > Biosynthesis of other secondary metabolites
